P3_B12 (Mvgnu/glyclact): Aromatic Compounds Degradation, B Ketoadipate pathway
Organism: an organism or community that the file does not name
5 reactions.
The model file names no subsystems; reactions are grouped by the subsystem or pathway that their identifiers have in BiGG, VMH, KEGG or MetaCyc, so a group may be only a fragment of its pathway.

1. Dehydroshikimate dehydratase (DHSKDH), EC 4.2.1.118
   3-Dehydroshikimate -> 3,4-Dihydroxybenzoate + H2O  (cytosol)
   Rhea 24848, 24849; KEGG R01627; MetaNetX MNXR97453

2. Protocatechuate 3 4 dioxygenase (PCADYOX), EC 1.13.11.3
   3,4-Dihydroxybenzoate + O2 -> Cis,cis-Butadiene-1,2,4-tricarboxylate + 2 H+  (cytosol)
   Rhea 10084, 10085; KEGG R01631; MetaNetX MNXR102399

3. 3 carboxy cis cis muconate cycloisomerase (MUCCY_kt), EC 5.5.1.2
   Cis,cis-Butadiene-1,2,4-tricarboxylate + H+ -> 4-Carboxymuconolactone  (cytosol)
   Rhea 23656, 23657; KEGG R03307; MetaNetX MNXR101765

4. 3-oxoadipate enol-lactone hydrolase (OXOAEL), EC 3.1.1.24
   5-Oxo-4,5-dihydrofuran-2-acetate + H2O -> 3-Oxoadipate + H+  (cytosol)
   Rhea 10184, 10185; KEGG R02991; MetaNetX MNXR102247

5. 3-oxoadipate CoA-transferase (3OADPCOAT), EC 2.8.3.6
   3-Oxoadipate + Succinyl-CoA -> 3-Oxoadipyl-CoA + Succinate  (cytosol)
   Rhea 12048, 12049; KEGG R02990; MetaNetX MNXR94940